One subsystem of AGORA2 Escherichia coli KTE66, a genome-scale metabolic model of Escherichia coli KTE66, version 2.01: 210 reactions and 72 genes (part 2 of 2).

106. isotetradecanoyl-1-acylglycerol-3-phosphate O-acyltransferase, EC 2.3.1.51
   1-isotetradecanoyl-sn-glycerol 3-phosphate (12-methyl-tridecanoyl, iso-C14) + fa1coa,Iso-C14:0 CoA Isotetradecanoyl-CoA -> CoA + H+ + 1,2-diisotetradecanoyl-sn-glycerol 3-phosphate (12-methyl-tridecanoyl, iso-C14)  (cytosol)
   Genes: WP_000965711.1 or A1U5_RS05605

107. isotetradecanoyl-phosphatidate cytidylyltransferase, EC 2.7.7.41
   CTP + H+ + 1,2-diisotetradecanoyl-sn-glycerol 3-phosphate (12-methyl-tridecanoyl, iso-C14) -> CDP-1,2-diisotetradecanoylglycerol (12-methyl-tridecanoyl, iso-C14) + Diphosphate  (cytosol)
   Genes: A1U5_RS21040 or WP_000922437.1 or A1U5_RS14925

108. isotetradecanoyl-CDPdiacylglycerolsn-glycerol-3-phosphate 3-phosphatidyltransferase, EC 2.7.8.5
   CDP-1,2-diisotetradecanoylglycerol (12-methyl-tridecanoyl, iso-C14) + Glycerol 3-phosphate -> CMP + H+ + Phosphatidylglycerophosphate (12-methyltridecanoyl, iso-C14)  (cytosol)
   Genes: A1U5_RS12550 or A1U5_RS14930 or WP_001160187.1

109. isotetradecanoyl-Phosphatidylglycerophosphate phosphohydrolase, EC 3.1.3.27
   H2O + Phosphatidylglycerophosphate (12-methyltridecanoyl, iso-C14) -> Phosphatidylglycerol (12-methyltridecanoyl, iso-C14) + phosphate  (cytosol)
   Genes: (WP_000154043.1 or A1U5_RS19820) or (WP_001256550.1 or A1U5_RS15660)

110. isotetradecanoyl-CDPdiacylglycerol-serine O-phosphatidyltransferase, EC 2.7.8.8
   CDP-1,2-diisotetradecanoylglycerol (12-methyl-tridecanoyl, iso-C14) + L-serine -> CMP + H+ + Phosphatidylserine (12-methyl-tridecanoyl, iso-C14)  (cytosol)
   Genes: A1U5_RS08665

111. isotetradecanoyl-phosphatidylserine decarboxylase, EC 4.1.1.65
   H+ + Phosphatidylserine (12-methyl-tridecanoyl, iso-C14) -> CO2 + Phosphatidylethanolamine (12-methyl-tridecanoyl, iso-C14)  (cytosol)
   Genes: A1U5_RS22950

112. isopentadecanoyl-glycerol-3-phosphate O-acyltransferase, EC 2.3.1.15
   Glycerol 3-phosphate + H+ + fa3coa,Iso-C15:0 CoA Isopentadecanoyl-CoA -> 1-isopentadecanoyl-sn-glycerol 3-phosphate (13-methyl-tetradecanoyl, iso-C15) + CoA  (cytosol)
   Genes: (A1U5_RS00525 or WP_001272796.1) or (A1U5_RS16500 and A1U5_RS05400)

113. isopentadecanoyl-1-acylglycerol-3-phosphate O-acyltransferase, EC 2.3.1.51
   1-isopentadecanoyl-sn-glycerol 3-phosphate (13-methyl-tetradecanoyl, iso-C15) + fa3coa,Iso-C15:0 CoA Isopentadecanoyl-CoA -> CoA + H+ + 1,2-diisopentadecanoyl-sn-glycerol 3-phosphate (13-methyl-tetradecanoyl, iso-C15)  (cytosol)
   Genes: WP_000965711.1 or A1U5_RS05605

114. isopentadecanoyl-phosphatidate cytidylyltransferase, EC 2.7.7.41
   CTP + H+ + 1,2-diisopentadecanoyl-sn-glycerol 3-phosphate (13-methyl-tetradecanoyl, iso-C15) -> CDP-1,2-diisopentadecanoylglycerol (13-methyl-tetradecanoyl, iso-C15) + Diphosphate  (cytosol)
   Genes: A1U5_RS21040 or WP_000922437.1 or A1U5_RS14925

115. isopentadecanoyl-CDPdiacylglycerolsn-glycerol-3-phosphate 3-phosphatidyltransferase, EC 2.7.8.5
   CDP-1,2-diisopentadecanoylglycerol (13-methyl-tetradecanoyl, iso-C15) + Glycerol 3-phosphate -> CMP + H+ + Phosphatidylglycerophosphate (13-methyltetradecanoyl, iso-C15)  (cytosol)
   Genes: A1U5_RS12550 or A1U5_RS14930 or WP_001160187.1

116. isopentadecanoyl-Phosphatidylglycerophosphate phosphohydrolase, EC 3.1.3.27
   H2O + Phosphatidylglycerophosphate (13-methyltetradecanoyl, iso-C15) -> Phosphatidylglycerol (13-methyltetradecanoyl, iso-C15) + phosphate  (cytosol)
   Genes: (A1U5_RS19820 or WP_000154043.1) or (WP_001256550.1 or A1U5_RS15660)

117. isopentadecanoyl-CDPdiacylglycerol-serine O-phosphatidyltransferase, EC 2.7.8.8
   CDP-1,2-diisopentadecanoylglycerol (13-methyl-tetradecanoyl, iso-C15) + L-serine -> CMP + H+ + Phosphatidylserine (13-methyl-tetradecanoyl, iso-C15)  (cytosol)
   Genes: A1U5_RS08665

118. isopentadecanoyl-phosphatidylserine decarboxylase, EC 4.1.1.65
   H+ + Phosphatidylserine (13-methyl-tetradecanoyl, iso-C15) -> CO2 + Phosphatidylethanolamine (13-methyl-tetradecanoyl, iso-C15)  (cytosol)
   Genes: A1U5_RS22950

119. isohexadecanoyl-glycerol-3-phosphate O-acyltransferase, EC 2.3.1.15
   Glycerol 3-phosphate + H+ + fa6coa,Iso-C16:0 CoA Isohexadecanoyl-CoA -> 1-isohexadecanoyl-sn-glycerol 3-phosphate (14-methyl-pentadecanoyl, iso-C16) + CoA  (cytosol)
   Genes: (A1U5_RS00525 or WP_001272796.1) or (A1U5_RS16500 and A1U5_RS05400)

120. isohexadecanoyl-1-acylglycerol-3-phosphate O-acyltransferase, EC 2.3.1.51
   1-isohexadecanoyl-sn-glycerol 3-phosphate (14-methyl-pentadecanoyl, iso-C16) + fa6coa,Iso-C16:0 CoA Isohexadecanoyl-CoA -> CoA + H+ + 1,2-diisohexadecanoyl-sn-glycerol 3-phosphate (14-methyl-pentadecanoyl, iso-C16)  (cytosol)
   Genes: A1U5_RS05605 or WP_000965711.1

121. isohexadecanoyl-phosphatidate cytidylyltransferase, EC 2.7.7.41
   CTP + H+ + 1,2-diisohexadecanoyl-sn-glycerol 3-phosphate (14-methyl-pentadecanoyl, iso-C16) -> CDP-1,2-diisohexadecanoylglycerol (14-methyl-pentadecanoyl, iso-C16) + Diphosphate  (cytosol)
   Genes: A1U5_RS14925 or WP_000922437.1 or A1U5_RS21040

122. isohexadecanoyl-CDPdiacylglycerolsn-glycerol-3-phosphate 3-phosphatidyltransferase, EC 2.7.8.5
   CDP-1,2-diisohexadecanoylglycerol (14-methyl-pentadecanoyl, iso-C16) + Glycerol 3-phosphate -> CMP + H+ + Phosphatidylglycerophosphate (14-methylpentadecanoyl, iso-C16)  (cytosol)
   Genes: A1U5_RS14930 or A1U5_RS12550 or WP_001160187.1

123. isohexadecanoyl-Phosphatidylglycerophosphate phosphohydrolase, EC 3.1.3.27
   H2O + Phosphatidylglycerophosphate (14-methylpentadecanoyl, iso-C16) -> Phosphatidylglycerol (14-methylpentadecanoyl, iso-C16) + phosphate  (cytosol)
   Genes: (A1U5_RS19820 or WP_000154043.1) or (WP_001256550.1 or A1U5_RS15660)

124. isohexadecanoyl-CDPdiacylglycerol-serine O-phosphatidyltransferase, EC 2.7.8.8
   CDP-1,2-diisohexadecanoylglycerol (14-methyl-pentadecanoyl, iso-C16) + L-serine -> CMP + H+ + Phosphatidylserine (14-methyl-pentadecanoyl, iso-C16)  (cytosol)
   Genes: A1U5_RS08665

125. isohexadecanoyl-phosphatidylserine decarboxylase, EC 4.1.1.65
   H+ + Phosphatidylserine (14-methyl-pentadecanoyl, iso-C16) -> CO2 + Phosphatidylethanolamine (14-methyl-pentadecanoyl, iso-C16)  (cytosol)
   Genes: A1U5_RS22950

126. isoheptadecanoyl-glycerol-3-phosphate O-acyltransferase, EC 2.3.1.15
   Glycerol 3-phosphate + fa11coa, Iso-C17:0 CoA Isoheptadecanoyl-CoA -> 1-isoheptadecanoyl-sn-glycerol 3-phosphate (15-methyl-hexadecanoyl, iso-C17) + CoA  (cytosol)
   Genes: (A1U5_RS00525 or WP_001272796.1) or (A1U5_RS05400 and A1U5_RS16500)

127. isoheptadecanoyl-1-acylglycerol-3-phosphate O-acyltransferase, EC 2.3.1.51
   1-isoheptadecanoyl-sn-glycerol 3-phosphate (15-methyl-hexadecanoyl, iso-C17) + fa11coa, Iso-C17:0 CoA Isoheptadecanoyl-CoA -> CoA + 1,2-diisoheptadecanoyl-sn-glycerol 3-phosphate (15-methyl-hexadecanoyl, iso-C17)  (cytosol)
   Genes: WP_000965711.1 or A1U5_RS05605

128. isoheptadecanoyl-phosphatidate cytidylyltransferase, EC 2.7.7.41
   CTP + H+ + 1,2-diisoheptadecanoyl-sn-glycerol 3-phosphate (15-methyl-hexadecanoyl, iso-C17) -> CDP-1,2-diisoheptadecanoylglycerol (15-methyl-hexadecanoyl, iso-C17) + Diphosphate  (cytosol)
   Genes: A1U5_RS21040 or A1U5_RS14925 or WP_000922437.1

129. isoheptadecanoyl-CDPdiacylglycerolsn-glycerol-3-phosphate 3-phosphatidyltransferase, EC 2.7.8.5
   CDP-1,2-diisoheptadecanoylglycerol (15-methyl-hexadecanoyl, iso-C17) + Glycerol 3-phosphate -> CMP + H+ + Phosphatidylglycerophosphate (15-methyl-hexadecanoyl, iso-C17)  (cytosol)
   Genes: A1U5_RS14930 or A1U5_RS12550 or WP_001160187.1

130. isoheptadecanoyl-Phosphatidylglycerophosphate phosphohydrolase, EC 3.1.3.27
   H2O + Phosphatidylglycerophosphate (15-methyl-hexadecanoyl, iso-C17) -> Phosphatidylglycerol (15-methyl-hexadecanoyl, iso-C17) + phosphate  (cytosol)
   Genes: (WP_000154043.1 or A1U5_RS19820) or (WP_001256550.1 or A1U5_RS15660)

131. isoheptadecanoyl-CDPdiacylglycerol-serine O-phosphatidyltransferase, EC 2.7.8.8
   CDP-1,2-diisoheptadecanoylglycerol (15-methyl-hexadecanoyl, iso-C17) + L-serine -> CMP + H+ + Phosphatidylserine (15-methyl-hexadecanoyl, iso-C17)  (cytosol)
   Genes: A1U5_RS08665

132. isoheptadecanoyl-phosphatidylserine decarboxylase, EC 4.1.1.65
   H+ + Phosphatidylserine (15-methyl-hexadecanoyl, iso-C17) -> CO2 + Phosphatidylethanolamine (15-methyl-hexadecanoyl, iso-C17)  (cytosol)
   Genes: A1U5_RS22950

133. Glycerol-3-Phosphate Dehydrogenase (NAD), EC 1.1.1.94
   Glycerol 3-phosphate + NAD+ <-> Dihydroxyacetone phosphate + H+ + NADH  (cytosol)
   Genes: A1U5_RS02735 or A1U5_RS02735

134. Alkaline Phosphatase, EC 3.1.3.1
   Dihydroxyacetone phosphate + H2O -> glycerone + phosphate  (cytosol)
   Genes: A1U5_RS19995 or WP_001558696.1

135. Acyl-CoA:glycerone-phosphate O-acyltransferase
   Acyl coenzyme A + Dihydroxyacetone phosphate <-> 1-acylglycerone 3-phosphate(2-) + CoA + H+  (cytosol)
   Genes: A1U5_RS00705 or WP_001122782.1

136. glycerol-3-phosphate dehydrogenase (NADP), EC 1.1.1.94
   Glycerol 3-phosphate + NADP+ -> Dihydroxyacetone phosphate + H+ + NADPH  (cytosol)
   Genes: A1U5_RS02735 or A1U5_RS02735

137. glycerol-3-phosphate dehydrogenase (ubiquinone-8), EC 1.1.99.5
   Glycerol 3-phosphate + Ubiquinone-8 -> Dihydroxyacetone phosphate + Ubiquinol-8  (cytosol)
   Genes: WP_001560049.1

138. glycerol-3-phosphate dehydrogenase (menaquinone-8), EC 1.1.99.5
   Glycerol 3-phosphate + Menaquinone 8 -> Dihydroxyacetone phosphate + Menaquinol 8  (cytosol)
   Genes: A1U5_RS03700 or (A1U5_RS10765 and (WP_001559489.1 or A1U5_RS10760))

139. glycerol-3-phosphate dehydrogenase (demethylmenaquinone-8), EC 1.1.99.5
   2-Demethylmenaquinone 8 + Glycerol 3-phosphate -> 2-Demethylmenaquinol 8 + Dihydroxyacetone phosphate  (cytosol)
   Genes: A1U5_RS03700 or (A1U5_RS10765 and (WP_001559489.1 or A1U5_RS10760))

140. glycerol 3 phosphate dehydrogenase FAD irreversible
   FAD + Glycerol 3-phosphate -> Dihydroxyacetone phosphate + FADH2  (cytosol)
   Genes: (A1U5_RS10760 or WP_001559489.1) or A1U5_RS03700 or A1U5_RS10765 or WP_001560049.1

141. Glycerophosphodiester glycerophosphohydrolase
   Glycerophosphodiester + H2O <-> Glycerol 3-phosphate + H+ + alcohol  (cytosol)
   Genes: WP_001559485.1 or WP_001560056.1

142. Phosphatidylserine syntase (n-C14:0), EC 2.7.8.8
   CDP-1,2-ditetradecanoylglycerol + L-serine -> CMP + H+ + phosphatidylserine (ditetradecanoyl, n-C14:0)  (cytosol)
   Genes: A1U5_RS08665

143. Phosphatidylserine decarboxylase (n-C14:0), EC 4.1.1.65
   H+ + phosphatidylserine (ditetradecanoyl, n-C14:0) -> CO2 + phosphatidylethanolamine (ditetradecanoyl, n-C14:0)  (cytosol)
   Genes: A1U5_RS22950

144. N-Acyl-L-amino-acid amidohydrolase
   N-Acyl-L-amino acid + H2O <-> R total + H+ + L-2-Amino acid  (cytosol)
   Genes: WP_001277801.1

145. 2-Lysophosphatidylcholine acylhydrolase
   2 H2O + Phosphatidylcholine <-> R total 2 position + R total + sn-Glycero-3-phosphocholine + 2 H+  (cytosol)
   Genes: WP_000991443.1

146. L-2-Lysophosphatidylethanolamine aldehydohydrolase
   2-Acyl-sn-glycero-3-phosphoethanolamine + H2O <-> R total + sn-Glycero-3-phosphoethanolamine  (cytosol)
   Genes: WP_000991443.1

147. Glycerophosphodiester phosphodiesterase (Glycerophosphoethanolamine), EC 3.1.4.46
   sn-Glycero-3-phosphoethanolamine + H2O -> Ethanolamine + Glycerol 3-phosphate + H+  (cytosol)
   Genes: A1U5_RS03585 or A1U5_RS10775 or (WP_001560056.1 or WP_001559485.1)

148. Glycerophosphodiester Phosphodiesterase (Glycerophosphocholine), EC 3.1.4.2, 3.1.4.46
   sn-Glycero-3-phosphocholine + H2O -> Choline + Glycerol 3-phosphate + H+  (cytosol)
   Genes: A1U5_RS03585 or A1U5_RS10775 or (WP_001559485.1 or WP_001560056.1)

149. Choline dehydrogenase (NADP)
   Choline + NADP+ <-> betaine aldehyde + H+ + NADPH  (cytosol)
   Genes: A1U5_RS15855 or A1U5_RS20240 or A1U5_RS02830 or A1U5_RS22450 or WP_001362455.1 or WP_000061773.1 or A1U5_RS14575 or WP_001058800.1

150. 6-carboxyhexanoate-CoA ligase, EC 6.2.1.14
   ATP + CoA + Pimelate -> AMP + Pimeloyl-CoA + Diphosphate  (cytosol)

151. diacylglycerol kinase (n-C12:0), EC 2.7.1.107
   1,2-Diacyl-sn-glycerol (didodecanoyl, n-C12:0) + ATP -> ADP + H+ + 1,2-didodecanoyl-sn-glycerol 3-phosphate  (cytosol)
   Genes: WP_000002913.1 or A1U5_RS00520

152. diacylglycerol kinase (n-C14:0), EC 2.7.1.107
   1,2-Diacyl-sn-glycerol (ditetradecanoyl, n-C14:0) + ATP -> ADP + H+ + 1,2-ditetradecanoyl-sn-glycerol 3-phosphate  (cytosol)
   Genes: A1U5_RS00520 or WP_000002913.1

153. diacylglycerol kinase (n-C14:1), EC 2.7.1.107
   1,2-Diacyl-sn-glycerol (ditetradec-7-enoyl, n-C14:1) + ATP -> ADP + H+ + 1,2-ditetradec-7-enoyl-sn-glycerol 3-phosphate  (cytosol)
   Genes: A1U5_RS00520 or WP_000002913.1

154. diacylglycerol kinase (n-C16:0), EC 2.7.1.107
   1,2-Diacyl-sn-glycerol (dihexadecanoyl, n-C16:0) + ATP -> ADP + H+ + 1,2-dihexadecanoyl-sn-glycerol 3-phosphate  (cytosol)
   Genes: A1U5_RS00520 or WP_000002913.1

155. diacylglycerol kinase (n-C16:1), EC 2.7.1.107
   1,2-Diacyl-sn-glycerol (dihexadec-9-enoyl, n-C16:1) + ATP -> ADP + H+ + 1,2-dihexadec-9-enoyl-sn-glycerol 3-phosphate  (cytosol)
   Genes: WP_000002913.1 or A1U5_RS00520

156. diacylglycerol kinase (n-C18:0), EC 2.7.1.107
   1,2-Diacyl-sn-glycerol (dioctadecanoyl, n-C18:0) + ATP -> ADP + H+ + 1,2-dioctadecanoyl-sn-glycerol 3-phosphate  (cytosol)
   Genes: WP_000002913.1 or A1U5_RS00520

157. diacylglycerol kinase (n-C18:1), EC 2.7.1.107
   1,2-Diacyl-sn-glycerol (dioctadec-11-enoyl, n-C18:1) + ATP -> ADP + H+ + 1,2-dioctadec-11-enoyl-sn-glycerol 3-phosphate  (cytosol)
   Genes: A1U5_RS00520 or WP_000002913.1

158. Ethanolamine-Phosphate Cytidylyltransferase, EC 2.7.7.14
   (2-Aminoethyl)phosphonate + CTP + H+ -> CMP-2-aminoethylphosphonate + Diphosphate  (cytosol)
   Genes: A1U5_RS18585

159. Glycerol 1,2-cyclic phosphate 2-glycerophosphohydrolase
   Glycerol 1,2-cyclic phosphate + H2O <-> DL-Glyceryl 1-phosphate  (cytosol)
   Genes: WP_001559485.1 or WP_001560056.1

160. 2-Acyl-sn-glycero-3-phosphocholine acylhydrolase
   2-Acyl-Sn-Glycero-3-Phosphocholine + H2O -> R total + sn-Glycero-3-phosphocholine + H+  (cytosol)
   Genes: WP_000991443.1

161. Phosphatidylcholine:Sterol O-Acyltransferase, EC 2.3.1.43
   cholesterol + Phosphatidylcholine -> lysophosphatidylcholine + cholesterol ester  (cytosol)
   Genes: WP_001558867.1 or A1U5_RS18005 or WP_000524942.1

162. Lysophospholipase
   H2O + lysophosphatidylcholine -> R total + sn-Glycero-3-phosphocholine + H+  (cytosol)
   Genes: WP_000991443.1

163. Lysolecithin 2,3-acylmutase
   2-Acyl-Sn-Glycero-3-Phosphocholine <-> lysophosphatidylcholine  (cytosol)
   Genes: WP_000071134.1 or A1U5_RS04850

164. anteisoheptadecanoyl-Diacylglycerol kinase, EC 2.7.1.107
   1,2-Dianteisoheptadecanoyl-sn-glycerol + ATP -> ADP + H+ + 1,2-dianteisoheptadecanoyl-sn-glycerol 3-phosphate (14-methyl-hexadecanoyl, anteiso-C17)  (cytosol)
   Genes: WP_000002913.1 or A1U5_RS00520

165. anteisopentadecanoyl-Diacylglycerol kinase, EC 2.7.1.107
   1,2-Dianteisopentadecanoyl-sn-glycerol + ATP -> ADP + H+ + 1,2-dianteisopentadecanoyl-sn-glycerol 3-phosphate (12-methyl-tetradecanoyl, anteiso-C15)  (cytosol)
   Genes: WP_000002913.1 or A1U5_RS00520

166. isoheptadecanoyl-Diacylglycerol kinase, EC 2.7.1.107
   1,2-Diisoheptadecanoyl-sn-glycerol + ATP -> ADP + H+ + 1,2-diisoheptadecanoyl-sn-glycerol 3-phosphate (15-methyl-hexadecanoyl, iso-C17)  (cytosol)
   Genes: WP_000002913.1 or A1U5_RS00520

167. isohexadecanoyl-Diacylglycerol kinase, EC 2.7.1.107
   1,2-Diisohexadecanoyl-sn-glycerol + ATP -> ADP + H+ + 1,2-diisohexadecanoyl-sn-glycerol 3-phosphate (14-methyl-pentadecanoyl, iso-C16)  (cytosol)
   Genes: WP_000002913.1 or A1U5_RS00520

168. isopentadecanoyl-Diacylglycerol kinase, EC 2.7.1.107
   1,2-Diisopentadecanoyl-sn-glycerol + ATP -> ADP + H+ + 1,2-diisopentadecanoyl-sn-glycerol 3-phosphate (13-methyl-tetradecanoyl, iso-C15)  (cytosol)
   Genes: WP_000002913.1 or A1U5_RS00520

169. isotetradecanoyl-Diacylglycerol kinase, EC 2.7.1.107
   1,2-Diisotetradecanoyl-sn-glycerol + ATP -> ADP + H+ + 1,2-diisotetradecanoyl-sn-glycerol 3-phosphate (12-methyl-tridecanoyl, iso-C14)  (cytosol)
   Genes: WP_000002913.1 or A1U5_RS00520

170. Lysophospholipase L1 (2-acylglycerophosphoethanolamine, n-C12:0), EC 3.1.1.5
   1-Acyl-sn-glycero-3-phosphoethanolamine (n-C12:0) + H2O -> laurate + sn-Glycero-3-phosphoethanolamine + H+  (cytosol)
   Genes: A1U5_RS01640 or WP_001560193.1

171. Lysophospholipase L1 (2-acylglycerophosphoethanolamine, n-C14:0), EC 3.1.1.5
   1-Acyl-sn-glycero-3-phosphoethanolamine (n-C14:0) + H2O -> sn-Glycero-3-phosphoethanolamine + H+ + tetradecanoate (n-C14:0)  (cytosol)
   Genes: A1U5_RS01640 or WP_001560193.1

172. Lysophospholipase L1 (2-acylglycerophosphoethanolamine, n-C14:1), EC 3.1.1.5
   1-Acyl-sn-glycero-3-phosphoethanolamine (n-C14:1) + H2O -> sn-Glycero-3-phosphoethanolamine + H+ + tetradecenoate (n-C14:1)  (cytosol)
   Genes: WP_001560193.1 or A1U5_RS01640

173. Lysophospholipase L1 (2-acylglycerophosphoethanolamine, n-C16:0), EC 3.1.1.5
   1-Acyl-sn-glycero-3-phosphoethanolamine (n-C16:0) + H2O -> sn-Glycero-3-phosphoethanolamine + H+ + Hexadecanoate (n-C16:0)  (cytosol)
   Genes: A1U5_RS01640 or WP_001560193.1

174. Lysophospholipase L1 (2-acylglycerophosphoethanolamine, n-C16:1), EC 3.1.1.5
   1-Acyl-sn-glycero-3-phosphoethanolamine (n-C16:1) + H2O -> sn-Glycero-3-phosphoethanolamine + H+ + Hexadecenoate (n-C16:1)  (cytosol)
   Genes: A1U5_RS01640 or WP_001560193.1

175. Lysophospholipase L1 (2-acylglycerophosphoethanolamine, n-C18:0), EC 3.1.1.5
   1-Acyl-sn-glycero-3-phosphoethanolamine (n-C18:0) + H2O -> sn-Glycero-3-phosphoethanolamine + H+ + octadecanoate (n-C18:0)  (cytosol)
   Genes: A1U5_RS01640 or WP_001560193.1

176. Lysophospholipase L1 (2-acylglycerophosphoethanolamine, n-C18:1), EC 3.1.1.5
   1-Acyl-sn-glycero-3-phosphoethanolamine (n-C18:1) + H2O -> sn-Glycero-3-phosphoethanolamine + H+ + octadecenoate (n-C18:1)  (cytosol)
   Genes: WP_001560193.1 or A1U5_RS01640

177. Lysophospholipase L1 (2-acylglycerophosphoglycerol, n-C12:0), EC 3.1.1.5
   1-Acyl-sn-glycero-3-phosphoglycerol (n-C12:0) + H2O -> laurate + Glycerophosphoglycerol + H+  (cytosol)
   Genes: A1U5_RS01640 or WP_001560193.1

178. Glycerophosphodiester phosphodiesterase (Glycerophosphoglycerol), EC 3.1.4.46
   Glycerophosphoglycerol + H2O -> Glycerol 3-phosphate + Glycerol + H+  (cytosol)
   Genes: A1U5_RS03585 or A1U5_RS10775

179. Lysophospholipase L1 (2-acylglycerophosphoglycerol, n-C14:0), EC 3.1.1.5
   1-Acyl-sn-glycero-3-phosphoglycerol (n-C14:0) + H2O -> Glycerophosphoglycerol + H+ + tetradecanoate (n-C14:0)  (cytosol)
   Genes: WP_001560193.1 or A1U5_RS01640

180. Lysophospholipase L1 (2-acylglycerophosphoglycerol, n-C14:1), EC 3.1.1.5
   1-Acyl-sn-glycero-3-phosphoglycerol (n-C14:1) + H2O -> Glycerophosphoglycerol + H+ + tetradecenoate (n-C14:1)  (cytosol)
   Genes: WP_001560193.1 or A1U5_RS01640

181. Lysophospholipase L1 (2-acylglycerophosphoglycerol, n-C16:0), EC 3.1.1.5
   1-Acyl-sn-glycero-3-phosphoglycerol (n-C16:0) + H2O -> Glycerophosphoglycerol + H+ + Hexadecanoate (n-C16:0)  (cytosol)
   Genes: WP_001560193.1 or A1U5_RS01640

182. Lysophospholipase L1 (2-acylglycerophosphoglycerol, n-C16:1), EC 3.1.1.5
   1-Acyl-sn-glycero-3-phosphoglycerol (n-C16:1) + H2O -> Glycerophosphoglycerol + H+ + Hexadecenoate (n-C16:1)  (cytosol)
   Genes: A1U5_RS01640 or WP_001560193.1

183. Lysophospholipase L1 (2-acylglycerophosphoglycerol, n-C18:0), EC 3.1.1.5
   1-Acyl-sn-glycero-3-phosphoglycerol (n-C18:0) + H2O -> Glycerophosphoglycerol + H+ + octadecanoate (n-C18:0)  (cytosol)
   Genes: WP_001560193.1 or A1U5_RS01640

184. Lysophospholipase L1 (2-acylglycerophosphoglycerol, n-C18:1), EC 3.1.1.5
   1-Acyl-sn-glycero-3-phosphoglycerol (n-C18:1) + H2O -> Glycerophosphoglycerol + H+ + octadecenoate (n-C18:1)  (cytosol)
   Genes: A1U5_RS01640 or WP_001560193.1

185. Lysophospholipase L2 (2-acylglycerophosphotidate, n-C12:0), EC 3.1.1.5
   2-dodecanoyl-sn-glycerol 3-phosphate + H2O -> laurate + Glycerol 3-phosphate + 2 H+  (cytosol)
   Genes: WP_001560193.1 or A1U5_RS01640

186. Lysophospholipase L2 (2-acylglycerophosphotidate, n-C14:0), EC 3.1.1.5
   2-tetradecanoyl-sn-glycerol 3-phosphate + H2O -> Glycerol 3-phosphate + 2 H+ + tetradecanoate (n-C14:0)  (cytosol)
   Genes: A1U5_RS01640 or WP_001560193.1

187. Lysophospholipase L2 (2-acylglycerophosphotidate, n-C14:1), EC 3.1.1.5
   2-tetradec-7-enoyl-sn-glycerol 3-phosphate + H2O -> Glycerol 3-phosphate + 2 H+ + tetradecenoate (n-C14:1)  (cytosol)
   Genes: A1U5_RS01640 or WP_001560193.1

188. Lysophospholipase L2 (2-acylglycerophosphotidate, n-C16:0), EC 3.1.1.5
   2-hexadecanoyl-sn-glycerol 3-phosphate + H2O -> Glycerol 3-phosphate + 2 H+ + Hexadecanoate (n-C16:0)  (cytosol)
   Genes: A1U5_RS01640 or WP_001560193.1

189. Lysophospholipase L2 (2-acylglycerophosphotidate, n-C16:1), EC 3.1.1.5
   2-hexadec-9-enoyl-sn-glycerol 3-phosphate + H2O -> Glycerol 3-phosphate + 2 H+ + Hexadecenoate (n-C16:1)  (cytosol)
   Genes: WP_001560193.1 or A1U5_RS01640

190. Lysophospholipase L2 (2-acylglycerophosphotidate, n-C18:0), EC 3.1.1.5
   2-octadecanoyl-sn-glycerol 3-phosphate + H2O -> Glycerol 3-phosphate + 2 H+ + octadecanoate (n-C18:0)  (cytosol)
   Genes: WP_001560193.1 or A1U5_RS01640

191. Lysophospholipase L2 (2-acylglycerophosphotidate, n-C18:1), EC 3.1.1.5
   2-octadec-11-enoyl-sn-glycerol 3-phosphate + H2O -> Glycerol 3-phosphate + 2 H+ + octadecenoate (n-C18:1)  (cytosol)
   Genes: A1U5_RS01640 or WP_001560193.1

192. Lysophospholipase L2 (2-acylglycerophosphoethanolamine, n-C12:0), EC 3.1.1.5
   2-Acyl-sn-glycero-3-phosphoethanolamine (n-C12:0) + H2O -> laurate + sn-Glycero-3-phosphoethanolamine + H+  (cytosol)
   Genes: WP_001560193.1 or A1U5_RS01640

193. Lysophospholipase L2 (2-acylglycerophosphoethanolamine, n-C14:0), EC 3.1.1.5
   2-Acyl-sn-glycero-3-phosphoethanolamine (n-C14:0) + H2O -> sn-Glycero-3-phosphoethanolamine + H+ + tetradecanoate (n-C14:0)  (cytosol)
   Genes: WP_001560193.1 or A1U5_RS01640

194. Lysophospholipase L2 (2-acylglycerophosphoethanolamine, n-C14:1), EC 3.1.1.5
   2-Acyl-sn-glycero-3-phosphoethanolamine (n-C14:1) + H2O -> sn-Glycero-3-phosphoethanolamine + H+ + tetradecenoate (n-C14:1)  (cytosol)
   Genes: A1U5_RS01640 or WP_001560193.1

195. Lysophospholipase L2 (2-acylglycerophosphoethanolamine, n-C16:0), EC 3.1.1.5
   2-Acyl-sn-glycero-3-phosphoethanolamine (n-C16:0) + H2O -> sn-Glycero-3-phosphoethanolamine + H+ + Hexadecanoate (n-C16:0)  (cytosol)
   Genes: WP_001560193.1 or A1U5_RS01640

196. Lysophospholipase L2 (2-acylglycerophosphoethanolamine, n-C16:1), EC 3.1.1.5
   2-Acyl-sn-glycero-3-phosphoethanolamine (n-C16:1) + H2O -> sn-Glycero-3-phosphoethanolamine + H+ + Hexadecenoate (n-C16:1)  (cytosol)
   Genes: WP_001560193.1 or A1U5_RS01640

197. Lysophospholipase L2 (2-acylglycerophosphoethanolamine, n-C18:0), EC 3.1.1.5
   2-Acyl-sn-glycero-3-phosphoethanolamine (n-C18:0) + H2O -> sn-Glycero-3-phosphoethanolamine + H+ + octadecanoate (n-C18:0)  (cytosol)
   Genes: A1U5_RS01640 or WP_001560193.1

198. Lysophospholipase L2 (2-acylglycerophosphoethanolamine, n-C18:1), EC 3.1.1.5
   2-Acyl-sn-glycero-3-phosphoethanolamine (n-C18:1) + H2O -> sn-Glycero-3-phosphoethanolamine + H+ + octadecenoate (n-C18:1)  (cytosol)
   Genes: A1U5_RS01640 or WP_001560193.1

199. Lysophospholipase L2 (2-acylglycerophosphoglycerol, n-C12:0), EC 3.1.1.5
   2-Acyl-sn-glycero-3-phosphoglycerol (n-C12:0) + H2O -> laurate + Glycerophosphoglycerol + H+  (cytosol)
   Genes: A1U5_RS01640 or WP_001560193.1

200. Lysophospholipase L2 (2-acylglycerophosphoglycerol, n-C14:0), EC 3.1.1.5
   2-Acyl-sn-glycero-3-phosphoglycerol (n-C14:0) + H2O -> Glycerophosphoglycerol + H+ + tetradecanoate (n-C14:0)  (cytosol)
   Genes: A1U5_RS01640 or WP_001560193.1

201. Lysophospholipase L2 (2-acylglycerophosphoglycerol, n-C14:1), EC 3.1.1.5
   2-Acyl-sn-glycero-3-phosphoglycerol (n-C14:1) + H2O -> Glycerophosphoglycerol + H+ + tetradecenoate (n-C14:1)  (cytosol)
   Genes: WP_001560193.1 or A1U5_RS01640

202. Lysophospholipase L2 (2-acylglycerophosphoglycerol, n-C16:0), EC 3.1.1.5
   2-Acyl-sn-glycero-3-phosphoglycerol (n-C16:0) + H2O -> Glycerophosphoglycerol + H+ + Hexadecanoate (n-C16:0)  (cytosol)
   Genes: A1U5_RS01640 or WP_001560193.1

203. Lysophospholipase L2 (2-acylglycerophosphoglycerol, n-C16:1), EC 3.1.1.5
   2-Acyl-sn-glycero-3-phosphoglycerol (n-C16:1) + H2O -> Glycerophosphoglycerol + H+ + Hexadecenoate (n-C16:1)  (cytosol)
   Genes: WP_001560193.1 or A1U5_RS01640

204. Lysophospholipase L2 (2-acylglycerophosphoglycerol, n-C18:0), EC 3.1.1.5
   2-Acyl-sn-glycero-3-phosphoglycerol (n-C18:0) + H2O -> Glycerophosphoglycerol + H+ + octadecanoate (n-C18:0)  (cytosol)
   Genes: A1U5_RS01640 or WP_001560193.1

205. Lysophospholipase L2 (2-acylglycerophosphoglycerol, n-C18:1), EC 3.1.1.5
   2-Acyl-sn-glycero-3-phosphoglycerol (n-C18:1) + H2O -> Glycerophosphoglycerol + H+ + octadecenoate (n-C18:1)  (cytosol)
   Genes: A1U5_RS01640 or WP_001560193.1

206. Serine-phosphoethanolamine ethanolaminephosphohydrolase
   H2O + Serine phosphoethanolamine <-> O-phosphonatoethanaminium(1-) + H+ + L-serine  (cytosol)
   Genes: A1U5_RS05525

207. Phosphoethanolamine Cytidyltransferase, EC 2.7.7.14
   CTP + O-phosphonatoethanaminium(1-) + H+ -> CDP-ethanolamine(1-) + Diphosphate  (cytosol)
   Genes: A1U5_RS18585

208. Alkyl Acylglycerol Phosphoethanolamine Transferase
   1-alkyl 2-acylglycerol + CDP-ethanolamine(1-) + H+ -> 1-alkyl 2-acylglycerol 3-phosphoethanolamine + CMP + H2O  (cytosol)
   Genes: A1U5_RS21460 or WP_000964122.1

209. S-Adenosyl-L-Methionine:Ethanolamine-Phosphate N-Methyltransferase, EC 2.1.1.103
   S-Adenosyl-L-methionine + O-phosphonatoethanaminium(1-) <-> N-methylethanolaminium phosphate(1-) + S-Adenosyl-L-homocysteine + H+  (cytosol)
   Genes: WP_001560189.1

210. CTP:N-methylethanolamine-phosphate cytidylyltransferase
   N-methylethanolaminium phosphate(1-) + CTP + H+ <-> CDP-N-methylethanolamine + Diphosphate  (cytosol)
   Genes: A1U5_RS07765 or WP_000246131.1

Subsystem: Glycerophospholipid metabolism